Biosynthesis of ansamycins in Brucella suis VBI22
Subsystem of Path2Models BMID000000140389, a genome-scale metabolic model of Brucella suis VBI22. It holds 1 reaction and 1 gene.
The model assigns no subsystems; reactions are grouped by the KEGG pathway of their KEGG reaction, so a group may be only a fragment of its pathway. Arrows are two-way because the pipeline did not curate directions.

1. sedoheptulose-7-phosphate:D-glyceraldehyde-3-phosphate glycolaldehydetransferase (MNXR60191_i), EC 2.2.1.-, 2.2.1.1
   sedoheptulose 7-phosphate(2-) + 1-deoxy-1-imino-D-erythrose 4-phosphate ⇌ 3-amino-3-deoxy-D-fructose 6-phosphate + D-ribose 5-phosphate  (intracellular)
   Genes: BSVBI22_A1723